Pathway: C5-Branched dibasic acid metabolism - Burkholderia cepacia ATCC 25416
KEGG pathway bcep00660
Organism: Burkholderia cepacia ATCC 25416 (Prokaryotes > Bacteria > Betaproteobacteria > Burkholderia)
The steps and any description are KEGG's general ones. This genome's genes are matched to them by orthology.
Class: Metabolism > Carbohydrate metabolism

Isoleucine biosynthesis, pyruvate => 2-oxobutanoate (module M00535, partly present)
1. Pyruvate => (R)-2-Methylmalate. Reaction R07399. No gene is listed for this step.
2. (R)-2-Methylmalate <=> 2-Methylmaleate. (R)-2-Methylmalate <=> 2-Methylmaleate + H2O (R03896, EC 4.2.1.35). Catalysed by 3-isopropylmalate/(R)-2-methylmalate dehydratase large subunit: APZ15_19515; 3-isopropylmalate/(R)-2-methylmalate dehydratase small subunit: APZ15_19505.
3. 2-Methylmaleate <=> D-erythro-3-Methylmalate. 2-Methylmaleate + H2O <=> D-erythro-3-Methylmalate (R03898, EC 4.2.1.35). Catalysed by 3-isopropylmalate/(R)-2-methylmalate dehydratase large subunit: APZ15_19515; 3-isopropylmalate/(R)-2-methylmalate dehydratase small subunit: APZ15_19505.
4. D-erythro-3-Methylmalate <=> 2-Oxobutanoate. 2-Oxobutanoate + CO2 + NADH + H+ <=> D-erythro-3-Methylmalate + NAD+ (R00994, EC 1.1.1.85). Catalysed by 3-isopropylmalate dehydrogenase: APZ15_19500.

Further reactions
* Pyruvate => (S)-2-Acetolactate. (S)-2-Acetolactate + CO2 <=> 2 Pyruvate (R00226, EC 2.2.1.6). Catalysed by acetolactate synthase I/II/III large subunit: APZ15_04625, APZ15_16660, APZ15_20345, APZ15_20905, APZ15_29500; acetolactate synthase I/III small subunit: APZ15_16655.
* Itaconate <=> Itaconyl-CoA. ATP + Itaconate + CoA <=> ADP + Orthophosphate + Itaconyl-CoA (R02404, EC 6.2.1.5). Catalysed by succinyl-CoA synthetase alpha subunit: APZ15_01120; succinyl-CoA synthetase beta subunit: sucC (APZ15_01125).
